1A01 (sirno/niche_expansion_data): Aromatic Compound degradation
Organism: an organism or community that the file does not name
3 reactions and 1 gene.
The model file names no subsystems; reactions are grouped by the subsystem or pathway that their identifiers have in BiGG, VMH, KEGG or MetaCyc, so a group may be only a fragment of its pathway.

1. P-cresol methylhydroxylase (membrane bound, enzyme)
   H2O + P-Cresol + 2 Periplasmic cytochromes c type oxidized → 2 H+ + 4-Hydroxy-benzyl alcohol + 2 Periplasmic cytochromes c type - reduced  (periplasm)

2. Succinyl:benzoate CoA transferase
   4 H+ + Succinyl-CoA + Benzoate ⇌ Succinate + Benzoyl-CoA  (cytosol)
   Genes: SEED_fig_666_1450_peg_1782

3. Succinyl:4-hydroxybenzoate CoA transferase
   4-Hydroxybenzoate + Succinyl-CoA ⇌ Succinate + 4 hydroxybenoyl CoA  (cytosol)
   Genes: SEED_fig_666_1450_peg_1782